Lactobacillus rhamnosus strain Lr071 (Tjmoutinho/Lactobacillus): Sphingolipid metabolism
Organism: Lacticaseibacillus rhamnosus
4 reactions and 5 genes.
The model file names no subsystems; reactions are grouped by the subsystem or pathway that their identifiers have in BiGG, VMH, KEGG or MetaCyc, so a group may be only a fragment of its pathway.

1. beta-D-Galactosyl-1,4-beta-D-glucosylceramide galactohydrolase (rxn11567_c), EC 3.2.1.23
   H2O + LacCer ⇌ Galactose + Glucocerebroside  (cytosol)
   Genes: 47715__SBML_DOT]SBML_DOT__peg_._468

2. beta-D-Galactosyl-1,4-beta-D-glucosylceramide galactohydrolase (rxn02409_c), EC 3.2.1.23
   H2O + LacCer ⇌ beta D-Galactose + Glucocerebroside  (cytosol)
   Genes: 47715__SBML_DOT]SBML_DOT__peg_._468

3. Sphingomyelin cholinephosphohydrolase (rxn01844_c), EC 3.1.4.12
   H2O + Sphingomyelin ⇌ H+ + Ceramide + Phosphocholine  (cytosol)
   Genes: 47715__SBML_DOT]SBML_DOT__peg_._1840 or 47715__SBML_DOT]SBML_DOT__peg_._225

4. Acylneuraminyl hydrolase (rxn02821_c), EC 3.2.1.18
   Neu5Ac + Cerebroside ⇌ H2O + GM4  (cytosol)
   Genes: 47715__SBML_DOT]SBML_DOT__peg_._619 or 47715__SBML_DOT]SBML_DOT__peg_._620